Valine, leucine and isoleucine biosynthesis - Alteromonas mediterranea UM4b
KEGG pathway amad00290
Organism: Alteromonas mediterranea UM4b (Prokaryotes > Bacteria > other Gammaproteobacteria > Alteromonas)
Genes are placed on KEGG's reference pathway by orthology. The organism may not use every step.
Class: Metabolism > Amino acid metabolism

Valine/isoleucine biosynthesis, pyruvate => valine / 2-oxobutanoate => isoleucine (module M00019, complete in this genome)
Step 1: Pyruvate => (S)-2-Acetolactate. (S)-2-Acetolactate + CO2 <=> 2 Pyruvate (R00226, EC 2.2.1.6). Catalysed by acetolactate synthase I/II/III large subunit: I636_02545; acetolactate synthase I/III small subunit: I636_02550.
Step 2: (S)-2-Acetolactate <=> 3-Hydroxy-3-methyl-2-oxobutanoic acid (R05071, EC 1.1.1.86). Catalysed by ketol-acid reductoisomerase: I636_19115.
Step 3: 3-Hydroxy-3-methyl-2-oxobutanoic acid <=> (R)-2,3-Dihydroxy-3-methylbutanoate. (R)-2,3-Dihydroxy-3-methylbutanoate + NADP+ <=> 3-Hydroxy-3-methyl-2-oxobutanoic acid + NADPH + H+ (R04440, EC 1.1.1.86). Catalysed by ketol-acid reductoisomerase: I636_19115.
* Alternative to steps 2-3: (S)-2-Acetolactate => (R)-2,3-Dihydroxy-3-methylbutanoate. (R)-2,3-Dihydroxy-3-methylbutanoate + NADP+ <=> (S)-2-Acetolactate + NADPH + H+ (R04439, EC 1.1.1.86). Catalysed by ketol-acid reductoisomerase: I636_19115.
Step 4: (R)-2,3-Dihydroxy-3-methylbutanoate => 3-Methyl-2-oxobutanoic acid. (R)-2,3-Dihydroxy-3-methylbutanoate <=> 3-Methyl-2-oxobutanoic acid + H2O (R04441, EC 4.2.1.9). Catalysed by dihydroxy-acid dehydratase: I636_19095.
Step 5: 3-Methyl-2-oxobutanoic acid => L-Valine. L-Valine + 2-Oxoglutarate <=> 3-Methyl-2-oxobutanoic acid + L-Glutamate (R01214, EC 2.6.1.42). Catalysed by branched-chain amino acid aminotransferase: I636_01995.
Step 6: New starting compound: 2-Oxobutanoate => (S)-2-Aceto-2-hydroxybutanoate. Pyruvate + 2-Oxobutanoate <=> (S)-2-Aceto-2-hydroxybutanoate + CO2 (R08648, EC 2.2.1.6). Catalysed by acetolactate synthase I/II/III large subunit: I636_02545; acetolactate synthase I/III small subunit: I636_02550.
Step 7: (S)-2-Aceto-2-hydroxybutanoate <=> (R)-3-Hydroxy-3-methyl-2-oxopentanoate (R05069, EC 1.1.1.86). Catalysed by ketol-acid reductoisomerase: I636_19115.
Step 8: (R)-3-Hydroxy-3-methyl-2-oxopentanoate <=> (R)-2,3-Dihydroxy-3-methylpentanoate. (R)-2,3-Dihydroxy-3-methylpentanoate + NADP+ <=> (R)-3-Hydroxy-3-methyl-2-oxopentanoate + NADPH + H+ (R05068, EC 1.1.1.86). Catalysed by ketol-acid reductoisomerase: I636_19115.
Step 9: (R)-2,3-Dihydroxy-3-methylpentanoate => (S)-3-Methyl-2-oxopentanoic acid. (R)-2,3-Dihydroxy-3-methylpentanoate <=> (S)-3-Methyl-2-oxopentanoic acid + H2O (R05070, EC 4.2.1.9). Catalysed by dihydroxy-acid dehydratase: I636_19095.
Step 10: (S)-3-Methyl-2-oxopentanoic acid => L-Isoleucine. L-Isoleucine + 2-Oxoglutarate <=> (S)-3-Methyl-2-oxopentanoic acid + L-Glutamate (R02199, EC 2.6.1.42). Catalysed by branched-chain amino acid aminotransferase: I636_01995.

Leucine biosynthesis, 2-oxoisovalerate => 2-oxoisocaproate (module M00432, complete in this genome)
Step 1: 3-Methyl-2-oxobutanoic acid + Acetyl-CoA => alpha-Isopropylmalate. alpha-Isopropylmalate + CoA <=> Acetyl-CoA + 3-Methyl-2-oxobutanoic acid + H2O (R01213, EC 2.3.3.13). Catalysed by 2-isopropylmalate synthase: I636_04565.
Step 2: alpha-Isopropylmalate <=> (2R,3S)-3-Isopropylmalate. alpha-Isopropylmalate <=> 2-Isopropylmaleate + H2O (R03968, EC 4.2.1.33). Catalysed by 3-isopropylmalate/(R)-2-methylmalate dehydratase large subunit: I636_04555; 3-isopropylmalate/(R)-2-methylmalate dehydratase small subunit: leuD (I636_04550). Then: (2R,3S)-3-Isopropylmalate <=> 2-Isopropylmaleate + H2O (R04001, EC 4.2.1.33). Catalysed by 3-isopropylmalate/(R)-2-methylmalate dehydratase large subunit: I636_04555; 3-isopropylmalate/(R)-2-methylmalate dehydratase small subunit: leuD.
Step 3: (2R,3S)-3-Isopropylmalate => 4-Methyl-2-oxopentanoate. (2R,3S)-3-Isopropylmalate + NAD+ <=> (2S)-2-Isopropyl-3-oxosuccinate + NADH + H+ (R04426, EC 1.1.1.85). Catalysed by 3-isopropylmalate dehydrogenase: I636_04560. Then: 4-Methyl-2-oxopentanoate + CO2 <=> (2S)-2-Isopropyl-3-oxosuccinate (R01652). Non-enzymatic.

Isoleucine biosynthesis, pyruvate => 2-oxobutanoate (module M00535, partly present)
Step 1: Pyruvate => (R)-2-Methylmalate. Reaction R07399. No gene is listed for this step.
Step 2: (R)-2-Methylmalate => 2-Methylmaleate. (R)-2-Methylmalate <=> 2-Methylmaleate + H2O (R03896, EC 4.2.1.35). Catalysed by 3-isopropylmalate/(R)-2-methylmalate dehydratase large subunit: I636_04555; 3-isopropylmalate/(R)-2-methylmalate dehydratase small subunit: leuD.
Step 3: 2-Methylmaleate => D-erythro-3-Methylmalate. 2-Methylmaleate + H2O <=> D-erythro-3-Methylmalate (R03898, EC 4.2.1.35). Catalysed by 3-isopropylmalate/(R)-2-methylmalate dehydratase large subunit: I636_04555; 3-isopropylmalate/(R)-2-methylmalate dehydratase small subunit: leuD.
Step 4: D-erythro-3-Methylmalate => 2-Oxobutanoate. 2-Oxobutanoate + CO2 + NADH + H+ <=> D-erythro-3-Methylmalate + NAD+ (R00994, EC 1.1.1.85). Catalysed by 3-isopropylmalate dehydrogenase: I636_04560.

Further reactions
* L-Threonine => 2-Oxobutanoate. L-Threonine <=> 2-Oxobutanoate + Ammonia (R00996, EC 4.3.1.19). Catalysed by threonine dehydratase: I636_16420, I636_19090.
* 3-Methyl-2-oxobutanoic acid <=> L-Valine. L-Valine + Pyruvate <=> 3-Methyl-2-oxobutanoic acid + L-Alanine (R01215, EC 2.6.1.66). Catalysed by alanine-synthesizing transaminase: I636_11225.
* 3-Methyl-2-oxobutanoic acid => L-Valine. L-Valine + H2O + NAD+ <=> 3-Methyl-2-oxobutanoic acid + Ammonia + NADH + H+ (R01434, EC 1.4.1.9). Catalysed by leucine dehydrogenase: I636_05585.
* (S)-3-Methyl-2-oxopentanoic acid => L-Isoleucine. L-Isoleucine + NAD+ + H2O <=> (S)-3-Methyl-2-oxopentanoic acid + Ammonia + NADH + H+ (R02196, EC 1.4.1.9). Catalysed by leucine dehydrogenase: I636_05585.
* L-Leucine <=> 4-Methyl-2-oxopentanoate. L-Leucine + H2O + NAD+ <=> 4-Methyl-2-oxopentanoate + Ammonia + NADH + H+ (R01088, EC 1.4.1.9). Catalysed by leucine dehydrogenase: I636_05585.
* L-Leucine <=> 4-Methyl-2-oxopentanoate. L-Leucine + 2-Oxoglutarate <=> 4-Methyl-2-oxopentanoate + L-Glutamate (R01090, EC 2.6.1.42). Catalysed by branched-chain amino acid aminotransferase: I636_01995.

Modules complete in this genome
* Valine/isoleucine biosynthesis, pyruvate => valine / 2-oxobutanoate => isoleucine (M00019)
* Isoleucine biosynthesis, threonine => 2-oxobutanoate => isoleucine (M00570)
* Leucine biosynthesis, 2-oxoisovalerate => 2-oxoisocaproate (M00432)
